Pathway: O-Antigen nucleotide sugar biosynthesis - Shewanella sp. ANA-3
KEGG pathway shn00541
Organism: Shewanella sp. ANA-3 (Prokaryotes > Bacteria > other Gammaproteobacteria > Shewanella)
Projected from a reference pathway through KEGG orthologs, so not all of it need apply to this organism.
Class: Metabolism > Glycan biosynthesis and metabolism

The O-antigen is a repetitive glycan polymer with a repeat unit of two to six sugar residues, and comprises the outermost and immunogenic domain of the lipopolysaccharide (map00540). Most of the sugar residues are derived from nucleotide sugars and the genes for their biosynthesis seem to be well conserved among Gram-negative bacterial species. They include UDP-sugars synthesized from Glc-1P via UDP-Glc or from GlcNAc-1P via UDP-GlcNAc, GDP-sugars synthesized from Fru-6P via GDP-Man, and dTDP-sugars and CDP-sugars synthesized from Glc-1P via dTDP-Glc and CDP-Glc, respectively. CMP-sugars are also synthesized from UDP-GlcNAc. The O-antigen nucleotide sugar biosynthesis genes often form gene clusters with glycosyltransferase genes and other processing genes such as for translocation and polymerization.

## dTDP-L-Rha biosynthesis, Glc-1P => dTDP-L-Rha (module M00793, complete in this genome)
Step 1: D-Glucose 1-phosphate => dTDP-glucose. dTTP + D-Glucose 1-phosphate <=> Diphosphate + dTDP-glucose (R02328, EC 2.7.7.24). Catalysed by glucose-1-phosphate thymidylyltransferase: Shewana3_1380, Shewana3_1391.
Step 2: dTDP-glucose => dTDP-4-oxo-6-deoxy-D-glucose. dTDP-glucose <=> dTDP-4-oxo-6-deoxy-D-glucose + H2O (R06513, EC 4.2.1.46). Catalysed by dTDP-glucose 4,6-dehydratase: Shewana3_1379.
Step 3: dTDP-4-oxo-6-deoxy-D-glucose <=> dTDP-4-dehydro-beta-L-rhamnose (R06514, EC 5.1.3.13). Catalysed by dTDP-4-dehydrorhamnose 3,5-epimerase: Shewana3_1392, Shewana3_1382.
Step 4: dTDP-4-dehydro-beta-L-rhamnose => dTDP-L-rhamnose. dTDP-L-rhamnose + NADP+ <=> dTDP-4-dehydro-beta-L-rhamnose + NADPH + H+ (R02777, EC 1.1.1.133). Catalysed by dTDP-4-dehydrorhamnose reductase: Shewana3_1381, Shewana3_2793, Shewana3_3709.

## CMP-Pse5Ac7Ac biosynthesis, UDP-GlcNAc => CMP-Pse5Ac7Ac (module M01007, partly present)
Step 1: UDP-N-acetyl-alpha-D-glucosamine => UDP-2-acetamido-2,6-dideoxy-beta-L-arabino-hexos-4-ulose. UDP-N-acetyl-alpha-D-glucosamine <=> UDP-2-acetamido-2,6-dideoxy-beta-L-arabino-hexos-4-ulose + H2O (R09697, EC 4.2.1.115). Catalysed by UDP-N-acetylglucosamine 4,6-dehydratase: Shewana3_1302.
Step 2: UDP-2-acetamido-2,6-dideoxy-beta-L-arabino-hexos-4-ulose => UDP-4-amino-4,6-dideoxy-N-acetyl-beta-L-altrosamine. Reaction R09825. No gene is listed for this step.
Step 3: UDP-4-amino-4,6-dideoxy-N-acetyl-beta-L-altrosamine => UDP-2,4-bis(acetamido)-2,4,6-trideoxy-beta-L-altropyranose. Reaction R09842. No gene is listed for this step.
Step 4: UDP-2,4-bis(acetamido)-2,4,6-trideoxy-beta-L-altropyranose => 2,4-Bis(acetamido)-2,4,6-trideoxy-beta-L-altropyranose. UDP-2,4-bis(acetamido)-2,4,6-trideoxy-beta-L-altropyranose + H2O <=> 2,4-Bis(acetamido)-2,4,6-trideoxy-beta-L-altropyranose + UDP (R09834, EC 3.6.1.57). Catalysed by UDP-2,4-diacetamido-2,4,6-trideoxy-beta-L-altropyranose hydrolase: Shewana3_1308.
Step 5: 2,4-Bis(acetamido)-2,4,6-trideoxy-beta-L-altropyranose => Pseudaminic acid. Reaction R09841. No gene is listed for this step.
Step 6: Pseudaminic acid => CMP-pseudaminic acid. Pseudaminic acid + CTP <=> CMP-pseudaminic acid + Diphosphate (R09843, EC 2.7.7.81). Catalysed by pseudaminic acid cytidylyltransferase: Shewana3_1309.

## Further reactions
* UDP-glucose => UDP-glucuronate. UDP-glucose + H2O + 2 NAD+ <=> UDP-glucuronate + 2 NADH + 2 H+ (R00286, EC 1.1.1.22). Catalysed by UDPglucose 6-dehydrogenase: Shewana3_1387, Shewana3_4088.
* D-Glucose 1-phosphate <=> UDP-glucose. UTP + D-Glucose 1-phosphate <=> Diphosphate + UDP-glucose (R00289, EC 2.7.7.9). Catalysed by UTP--glucose-1-phosphate uridylyltransferase: Shewana3_2782.
* N-Acetyl-alpha-D-glucosamine 1-phosphate => UDP-N-acetyl-alpha-D-glucosamine. UTP + N-Acetyl-alpha-D-glucosamine 1-phosphate <=> Diphosphate + UDP-N-acetyl-alpha-D-glucosamine (R00416, EC 2.7.7.23). Catalysed by bifunctional UDP-N-acetylglucosamine pyrophosphorylase / glucosamine-1-phosphate N-acetyltransferase: Shewana3_4128.

## Other genes on the map
* Shewana3_2783: UDP-galactose 4-epimerase [K01784; EC 5.1.3.2]
* Shewana3_4089: NAD-dependent epimerase/dehydratase [K08679; EC 5.1.3.6]
* Shewana3_2707: phosphoglucomutase/phosphomannomutase alpha/beta/alpha domain I [K01840; EC 5.4.2.8]

## Compounds on the reference map, across all species
UDP-glucose; UDP-N-acetyl-alpha-D-glucosamine; UDP-alpha-D-galactose; D-Fructose 6-phosphate; GDP-mannose; D-Glucose 1-phosphate; CMP-N-acetylneuraminate; UDP-glucuronate; UDP-N-acetyl-D-galactosamine; N-Acetylneuraminate; D-Mannose 6-phosphate; GDP-L-fucose; CDP-glucose; UDP-D-galacturonate; D-Mannose 1-phosphate; N-Acetyl-D-mannosamine; dTDP-4-dehydro-beta-L-rhamnose; dTDP-glucose; UDP-N-acetyl-D-mannosamine; CDP-4-dehydro-6-deoxy-D-glucose; GDP-4-dehydro-6-deoxy-D-mannose; CDP-abequose; UDP-L-iduronate; GDP-6-deoxy-D-talose; GDP-6-deoxy-D-mannose; dTDP-6-deoxy-beta-L-talose; dTDP-L-rhamnose; CDP-3,6-dideoxy-D-glucose; CDP-3,6-dideoxy-D-mannose; UDP-alpha-D-galactofuranose; dTDP-4-amino-4,6-dideoxy-D-glucose; CDP-4-dehydro-3,6-dideoxy-D-glucose; dTDP-4-amino-4,6-dideoxy-D-galactose; N-Acetyl-alpha-D-glucosamine 1-phosphate; UDP-N-acetyl-2-amino-2-deoxy-D-glucuronate; UDP-2-acetamido-4-dehydro-2,6-dideoxyglucose; UDP-2-acetamido-4-amino-2,4,6-trideoxy-alpha-D-glucose; dTDP-4-acetamido-4,6-dideoxy-D-glucose; UDP-N-acetyl-D-mannosaminouronate; dTDP-D-fucose; dTDP-4-oxo-6-deoxy-D-glucose; dTDP-3-oxo-6-deoxy-D-glucose; dTDP-3-amino-3,6-dideoxy-D-glucose; UDP-N-acetyl-D-galactosaminuronic acid; CDP-4-dehydro-3,6-dideoxy-D-glucose epimer; CDP-ascarylose; UDP-2,3-diacetamido-2,3-dideoxy-alpha-D-glucuronate; UDP-2,3-diacetamido-2,3-dideoxy-alpha-D-mannuronate; UDP-2-acetamido-2,6-dideoxy-beta-L-arabino-hexos-4-ulose; dTDP-3-amino-3,6-dideoxy-alpha-D-galactopyranose; dTDP-3-dehydro-6-deoxy-alpha-D-galactopyranose; UDP-4-amino-4,6-dideoxy-N-acetyl-beta-L-altrosamine; UDP-2,4-bis(acetamido)-2,4,6-trideoxy-beta-L-altropyranose; 2,4-Bis(acetamido)-2,4,6-trideoxy-beta-L-altropyranose; Pseudaminic acid; CMP-pseudaminic acid; dTDP-3-acetamido-3,6-dideoxy-alpha-D-galactopyranose; UDP-2-acetamido-3-amino-2,3-dideoxy-alpha-D-glucuronate; UDP-2-acetamido-2-deoxy-alpha-D-ribo-hex-3-uluronate; dTDP-4-acetamido-4,6-dideoxy-alpha-D-galactose; GDP-4-dehydro-3,6-dideoxy-alpha-D-mannose; GDP-beta-L-colitose; GDP-4-amino-4,6-dideoxy-alpha-D-mannose; GDP-4-acetamido-4,6-dideoxy-alpha-D-mannose; dTDP-alpha-D-fucofuranose; UDP-2-acetamido-2,6-dideoxy-beta-L-talose; UDP-2-acetamido-2,6-dideoxy-beta-L-lyxo-4-hexulose; UDP-N-acetyl-beta-L-fucosamine; UDP-2-acetamido-2-deoxy-alpha-D-galacturonamide; UDP-2,3-dideoxy-2-acetamido-3-acetamidino-alpha-D-mannuronic acid; UDP-2-acetamido-4-(D-alanylamino)-2,4,6-trideoxy-alpha-D-glucopyranose; UDP-2-acetamido-4-(D-alanylamino)-2,4,6-trideoxy-alpha-D-mannopyranose; 2-Acetamido-4-(D-alanylamino)-2,4,6-trideoxy-D-mannopyranose; 5-N-Acetyl-7-N-(D-alanyl)-legionaminic acid; CMP-5-N-acetyl-7-N-(D-alanyl)-legionaminic acid; UDP-2,4-diacetamido-2,4,6-trideoxy-beta-L-idose; UDP-2,4-diacetamido-2,4,6-trideoxy-beta-L-gulose; 2,4-Diacetamido-2,4,6-trideoxy-beta-L-gulose; 5,7-Diacetamido-3,5,7,9-tetradeoxy-L-glycero-D-galacto-non-2-ulosonic acid; CMP-5,7-diacetamido-3,5,7,9-tetradeoxy-L-glycero-D-galacto-non-2-ulosonic acid; dTDP-3-acetamido-3,6-dideoxy-alpha-D-glucose; UDP-2-acetamido-2,6-dideoxy-beta-L-mannose; UDP-2-acetamido-2,6-dideoxy-beta-L-glucose; UDP-2-acetamido-2,6-dideoxy-alpha-D-galactose; UDP-2-acetamido-2,6-dideoxy-alpha-D-glucose; UDP-2,6-dideoxy-2-acetamidino-beta-L-galactose; UDP-4-amino-4,6-dideoxy-N-acetyl-beta-L-idosamine; GDP-N-formyl-alpha-D-perosamine; UDP-2-acetamido-4-amino-2,4,6-trideoxy-D-galactose; UDP-2-acetamido-2-deoxy-L-altruronic acid

## Modules complete in this genome
* CMP-KDO biosynthesis, ribulose-5P => CMP-KDO (M00063)
* dTDP-L-Rha biosynthesis, Glc-1P => dTDP-L-Rha (M00793)

## Related pathways
* Amino sugar and nucleotide sugar metabolism
